Pentose phosphate pathway in Gardnerella vaginalis
Subsystem of 2702.501 (emmamglass/bacterialvaginosis_interactions), a genome-scale metabolic model of Gardnerella vaginalis. It holds 13 reactions and 17 genes.
The model file names no subsystems; reactions are grouped by the subsystem or pathway that their identifiers have in BiGG, VMH, KEGG or MetaCyc, so a group may be only a fragment of its pathway.
Gene identifiers with a prefix, such as psea:WY02_22125, appear to be sequence matches in KEGG and can belong to other species.

- D-Ribose + ATP <-> ADP + H+ + ribose-5-phosphate in the cytosol. Ribokinase (EC 2.7.1.15), encoded by psea:WY02_22125 or gvg:HMPREF0421_20202 or phau:PH4a_17015.
- ribose-5-phosphate <-> D-Ribulose5-phosphate in the cytosol. 5-phosphoribose isomerase (EC 5.3.1.6), encoded by gva:HMPREF0424_0296.
- D-Ribulose5-phosphate <-> D-Xylulose5-phosphate in the cytosol. Erythrose-4-Phosphate Epimerase (EC 5.1.3.1), encoded by gva:HMPREF0424_0803.
- alpha-D-Ribose 5-phosphate + D-Xylulose5-phosphate <-> Glyceraldehyde3-phosphate + Sedoheptulose7-phosphate in the cytosol. Transketolase (EC 2.2.1.1), encoded by gva:HMPREF0424_0902 or apv:Apar_0129.
- Sedoheptulose7-phosphate + Glyceraldehyde3-phosphate <-> D-fructose-6-phosphate + D-Erythrose4-phosphate in the cytosol. Transaldolase (EC 2.2.1.2), encoded by gva:HMPREF0424_0903.
- D-Xylulose5-phosphate + D-Erythrose4-phosphate <-> Glyceraldehyde3-phosphate + 6-O-phosphonato-beta-D-fructofuranose in the cytosol. D-Fructose 6-phosphate:D-glyceraldehyde-3-phosphate glycolaldehyde transferase (EC 2.2.1.1), encoded by gva:HMPREF0424_0902 or apv:Apar_0129.
- Phosphate + D-Xylulose5-phosphate -> H2O + Glyceraldehyde3-phosphate + Acetylphosphate in the cytosol. D-Xylulose 5-Phosphate D-Glyceraldehyde-3-Phosphate-Lyase (Adding Phosphate; Acetyl-Phosphate-Forming) (EC 4.1.2.22, 4.1.2.9), encoded by gvg:HMPREF0421_20576.
- 6-Phospho-D-gluconate + NADP <-> NADPH + CO2 + D-Ribulose5-phosphate in the cytosol. Phosphogluconate Dehydrogenase (Decarboxylating) (EC 1.1.1.351, 1.1.1.44), encoded by gva:HMPREF0424_0180 or snu:SPNA45_01674.
- ATP + ribose-5-phosphate <-> AMP + H+ + PRPP in the cytosol. 5-phosphoribose pyrophosphorylase (EC 2.7.6.1), encoded by gva:HMPREF0424_1175 or gva:HMPREF0424_1015.
- deoxyribose-5-phosphate + ADP + H+ <-> Thyminose + ATP in the cytosol. Deoxyribokinase (EC 2.7.1.15), encoded by psea:WY02_22125 or gvg:HMPREF0421_20202 or phau:PH4a_17015.
- NADP + beta-D-Glucose 6-phosphate <-> 6-phospho-D-glucono-1-5-lactone + NADPH + H+ in the cytosol. 6-phosphoglucose dehydrogenase (EC 1.1.1.49), encoded by gva:HMPREF0424_0185.
- H2O + 6-phospho-D-glucono-1-5-lactone <-> H+ + 6-Phospho-D-gluconate in the cytosol. 6-Phosphogluconolactonase (EC 3.1.1.31), encoded by gva:HMPREF0424_0183.
- Ribose 1-phosphate <-> alpha-D-Ribose 5-phosphate in the cytosol. Phosphoglucomutase (EC 5.4.2.2, 5.4.2.7), encoded by salx:SALLE_v1c03860 or gvg:HMPREF0421_20388.